Cysteine and methionine metabolism in Chlamydia trachomatis
Subsystem of Chlamydia_trachomatis_D/UW-3/CX_SEED_model (yw595/SEED), a genome-scale metabolic model of Chlamydia trachomatis. It holds 3 reactions and 1 gene.
The model file names no subsystems; reactions are grouped by the subsystem or pathway that their identifiers have in BiGG, VMH, KEGG or MetaCyc, so a group may be only a fragment of its pathway.

- H2O + S-Adenosyl-homocysteine ⇌ Homocysteine + Adenosine in the cytosol. S-Adenosyl-L-homocysteine hydrolase (EC 3.3.1.1), encoded by AUTOCOMPLETION.
- Homocysteine + 5-Methyltetrahydrofolate ⇌ L-Methionine + Tetrahydrofolate in the cytosol. 5-Methyltetrahydrofolate:L-homocysteine S-methyltransferase (EC 2.1.1.14), encoded by AUTOCOMPLETION.
- H2O + ATP + L-Methionine → Phosphate + PPi + S-Adenosyl-L-methionine in the cytosol. ATP:L-methione S-adenosyltransferase (EC 2.5.1.6), encoded by AUTOCOMPLETION.